A KEGG organism pathway
Organism: Salinivibrio sp. YCSC6 (Prokaryotes > Bacteria > other Gammaproteobacteria > Salinivibrio) (part 2 of 8)
Derived from the reference map by orthology, which does not show that the pathway is active here.

[Reaction sequence 5]
Step 9: Fumarate <=> (S)-Malate. (S)-Malate <=> Fumarate + H2O (R01082, EC 4.2.1.2). Catalysed by fumarate hydratase, class I: E8E00_06010; fumarate hydratase, class II: E8E00_16325; fumarate hydratase E: E8E00_14850.
Step 10: (S)-Malate <=> Oxaloacetate. (S)-Malate + NAD+ <=> Oxaloacetate + NADH + H+ (R00342, EC 1.1.1.37). Catalysed by malate dehydrogenase: mdh (E8E00_01350).

[Reaction sequence 6]
Step 1: Pyruvate <=> (S)-2-Acetolactate. (S)-2-Acetolactate + CO2 <=> 2 Pyruvate (R00226, EC 2.2.1.6). Catalysed by acetolactate synthase I/II/III large subunit: E8E00_01505, alsS (E8E00_07800), E8E00_13655; acetolactate synthase I/III small subunit: ilvN (E8E00_01510); acetolactate synthase II small subunit: ilvM (E8E00_13660).
Step 2: (S)-2-Acetolactate <=> 3-Hydroxy-3-methyl-2-oxobutanoic acid (R05071, EC 1.1.1.86). Catalysed by ketol-acid reductoisomerase: ilvC (E8E00_00140).
Step 3: 3-Hydroxy-3-methyl-2-oxobutanoic acid => (R)-2,3-Dihydroxy-3-methylbutanoate. (R)-2,3-Dihydroxy-3-methylbutanoate + NADP+ <=> 3-Hydroxy-3-methyl-2-oxobutanoic acid + NADPH + H+ (R04440, EC 1.1.1.86). Catalysed by ketol-acid reductoisomerase: ilvC.
Alternative to steps 2-3: (S)-2-Acetolactate => (R)-2,3-Dihydroxy-3-methylbutanoate. (R)-2,3-Dihydroxy-3-methylbutanoate + NADP+ <=> (S)-2-Acetolactate + NADPH + H+ (R04439, EC 1.1.1.86). Catalysed by ketol-acid reductoisomerase: ilvC.
Step 4: (R)-2,3-Dihydroxy-3-methylbutanoate <=> 3-Methyl-2-oxobutanoic acid. (R)-2,3-Dihydroxy-3-methylbutanoate <=> 3-Methyl-2-oxobutanoic acid + H2O (R04441, EC 4.2.1.9). Catalysed by dihydroxy-acid dehydratase: ilvD (E8E00_13670).
Step 5: 3-Methyl-2-oxobutanoic acid <=> L-Valine. L-Valine + 2-Oxoglutarate <=> 3-Methyl-2-oxobutanoic acid + L-Glutamate (R01214, EC 2.6.1.42). Catalysed by branched-chain amino acid aminotransferase: ilvE (E8E00_13665).
Step 6: New starting compound: 2-Oxobutanoate <=> (S)-2-Aceto-2-hydroxybutanoate. Pyruvate + 2-Oxobutanoate <=> (S)-2-Aceto-2-hydroxybutanoate + CO2 (R08648, EC 2.2.1.6). Catalysed by acetolactate synthase I/II/III large subunit: E8E00_01505, alsS, E8E00_13655; acetolactate synthase I/III small subunit: ilvN; acetolactate synthase II small subunit: ilvM.
Step 7: (S)-2-Aceto-2-hydroxybutanoate <=> (R)-3-Hydroxy-3-methyl-2-oxopentanoate (R05069, EC 1.1.1.86). Catalysed by ketol-acid reductoisomerase: ilvC.
Step 8: (R)-3-Hydroxy-3-methyl-2-oxopentanoate => (R)-2,3-Dihydroxy-3-methylpentanoate. (R)-2,3-Dihydroxy-3-methylpentanoate + NADP+ <=> (R)-3-Hydroxy-3-methyl-2-oxopentanoate + NADPH + H+ (R05068, EC 1.1.1.86). Catalysed by ketol-acid reductoisomerase: ilvC.
Step 9: (R)-2,3-Dihydroxy-3-methylpentanoate <=> (S)-3-Methyl-2-oxopentanoic acid. (R)-2,3-Dihydroxy-3-methylpentanoate <=> (S)-3-Methyl-2-oxopentanoic acid + H2O (R05070, EC 4.2.1.9). Catalysed by dihydroxy-acid dehydratase: ilvD.
Step 10: (S)-3-Methyl-2-oxopentanoic acid <=> L-Isoleucine. L-Isoleucine + 2-Oxoglutarate <=> (S)-3-Methyl-2-oxopentanoic acid + L-Glutamate (R02199, EC 2.6.1.42). Catalysed by branched-chain amino acid aminotransferase: ilvE.

[Reaction sequence 7]
Step 1: L-Glutamate <=> L-Glutamyl-tRNA(Glu). tRNA(Glu) + L-Glutamate + ATP <=> L-Glutamyl-tRNA(Glu) + Diphosphate + AMP (R05578, EC 6.1.1.17). Catalysed by glutamyl-tRNA synthetase: gltX (E8E00_09640).
Step 2: L-Glutamyl-tRNA(Glu) <=> (S)-4-Amino-5-oxopentanoate. L-Glutamyl-tRNA(Glu) + NADPH + H+ <=> (S)-4-Amino-5-oxopentanoate + tRNA(Glu) + NADP+ (R04109, EC 1.2.1.70). Catalysed by glutamyl-tRNA reductase: hemA (E8E00_09525).
Step 3: (S)-4-Amino-5-oxopentanoate <=> 5-Aminolevulinate. 5-Aminolevulinate <=> (S)-4-Amino-5-oxopentanoate (R02272, EC 5.4.3.8). Catalysed by glutamate-1-semialdehyde 2,1-aminomutase: hemL (E8E00_11065).
Step 4: 5-Aminolevulinate <=> Porphobilinogen. 2 5-Aminolevulinate <=> Porphobilinogen + 2 H2O (R00036, EC 4.2.1.24). Catalysed by porphobilinogen synthase: hemB (E8E00_13405).
Step 5: Porphobilinogen <=> Hydroxymethylbilane. 4 Porphobilinogen + H2O <=> Hydroxymethylbilane + 4 Ammonia (R00084, EC 2.5.1.61). Catalysed by hydroxymethylbilane synthase: hemC (E8E00_00230).
Step 6: Hydroxymethylbilane <=> Uroporphyrinogen III. Hydroxymethylbilane <=> Uroporphyrinogen III + H2O (R03165, EC 4.2.1.75). Catalysed by uroporphyrinogen-III synthase: E8E00_00225.
Step 7: Uroporphyrinogen III <=> Coproporphyrinogen III. Uroporphyrinogen III <=> Coproporphyrinogen III + 4 CO2 (R03197, EC 4.1.1.37). Catalysed by uroporphyrinogen decarboxylase: hemE (E8E00_00665).
Step 8: Coproporphyrinogen III <=> Protoporphyrinogen IX. Coproporphyrinogen III + Oxygen <=> Protoporphyrinogen IX + 2 CO2 + 2 H2O (R03220, EC 1.3.3.3). Catalysed by coproporphyrinogen III oxidase: hemF (E8E00_13570). Alternatively: Coproporphyrinogen III + 2 S-Adenosyl-L-methionine <=> Protoporphyrinogen IX + 2 CO2 + 2 L-Methionine + 2 5'-Deoxyadenosine (R06895, EC 1.3.98.3). Catalysed by oxygen-independent coproporphyrinogen III oxidase: hemN (E8E00_00355).
Step 9: Protoporphyrinogen IX <=> Protoporphyrin. Protoporphyrinogen IX + 3 Quinone <=> Protoporphyrin + 3 Hydroquinone (R09489, EC 1.3.5.3). Catalysed by menaquinone-dependent protoporphyrinogen oxidase: hemG (E8E00_00100).
Step 10: Protoporphyrin <=> Heme. Protoporphyrin + Fe2+ <=> Heme + 2 H+ (R00310, EC 4.98.1.1). Catalysed by protoporphyrin/coproporphyrin ferrochelatase: E8E00_08855.

[Reaction sequence 8]
Step 1: 5-Phospho-alpha-D-ribose 1-diphosphate <=> 1-(5-Phospho-D-ribosyl)-ATP. 1-(5-Phospho-D-ribosyl)-ATP + Diphosphate <=> ATP + 5-Phospho-alpha-D-ribose 1-diphosphate (R01071, EC 2.4.2.17). Catalysed by ATP phosphoribosyltransferase: hisG (E8E00_03945).
Step 2: 1-(5-Phospho-D-ribosyl)-ATP <=> Phosphoribosyl-AMP. 1-(5-Phospho-D-ribosyl)-ATP + H2O <=> Phosphoribosyl-AMP + Diphosphate (R04035, EC 3.6.1.31). Catalysed by phosphoribosyl-AMP cyclohydrolase / phosphoribosyl-ATP pyrophosphohydrolase: E8E00_03910.
Step 3: Phosphoribosyl-AMP <=> 5-(5-Phospho-D-ribosylaminoformimino)-1-(5-phosphoribosyl)-imidazole-4-carboxamide. Phosphoribosyl-AMP + H2O <=> 5-(5-Phospho-D-ribosylaminoformimino)-1-(5-phosphoribosyl)-imidazole-4-carboxamide (R04037, EC 3.5.4.19). Catalysed by phosphoribosyl-AMP cyclohydrolase / phosphoribosyl-ATP pyrophosphohydrolase: E8E00_03910.
Step 4: 5-(5-Phospho-D-ribosylaminoformimino)-1-(5-phosphoribosyl)-imidazole-4-carboxamide <=> N-(5'-Phospho-D-1'-ribulosylformimino)-5-amino-1-(5''-phospho-D-ribosyl)-4-imidazolecarboxamide (R04640, EC 5.3.1.16). Catalysed by phosphoribosylformimino-5-aminoimidazole carboxamide ribotide isomerase: hisA (E8E00_03920).
Step 5: N-(5'-Phospho-D-1'-ribulosylformimino)-5-amino-1-(5''-phospho-D-ribosyl)-4-imidazolecarboxamide <=> D-erythro-1-(Imidazol-4-yl)glycerol 3-phosphate. N-(5'-Phospho-D-1'-ribulosylformimino)-5-amino-1-(5''-phospho-D-ribosyl)-4-imidazolecarboxamide + L-Glutamine <=> D-erythro-1-(Imidazol-4-yl)glycerol 3-phosphate + 1-(5'-Phosphoribosyl)-5-amino-4-imidazolecarboxamide + L-Glutamate (R04558, EC 4.3.2.10). Catalysed by imidazole glycerol-phosphate synthase subunit HisF: hisF (E8E00_03915); imidazole glycerol-phosphate synthase subunit HisH: hisH (E8E00_03925).
Step 6: D-erythro-1-(Imidazol-4-yl)glycerol 3-phosphate <=> 3-(Imidazol-4-yl)-2-oxopropyl phosphate. D-erythro-1-(Imidazol-4-yl)glycerol 3-phosphate <=> 3-(Imidazol-4-yl)-2-oxopropyl phosphate + H2O (R03457, EC 4.2.1.19). Catalysed by imidazoleglycerol-phosphate dehydratase / histidinol-phosphatase: hisB (E8E00_03930).
Step 7: 3-(Imidazol-4-yl)-2-oxopropyl phosphate <=> L-Histidinol phosphate. L-Histidinol phosphate + 2-Oxoglutarate <=> 3-(Imidazol-4-yl)-2-oxopropyl phosphate + L-Glutamate (R03243, EC 2.6.1.9). Catalysed by histidinol-phosphate aminotransferase: E8E00_03935.
Step 8: L-Histidinol phosphate <=> L-Histidinol. L-Histidinol phosphate + H2O <=> L-Histidinol + Orthophosphate (R03013, EC 3.1.3.15). Catalysed by imidazoleglycerol-phosphate dehydratase / histidinol-phosphatase: hisB.
Step 9: L-Histidinol <=> L-Histidinal. L-Histidinol + NAD+ <=> L-Histidinal + NADH + H+ (R03012, EC 1.1.1.23). Catalysed by histidinol dehydrogenase: hisD (E8E00_03940).
Step 10: L-Histidinal <=> L-Histidine. L-Histidinal + H2O + NAD+ <=> L-Histidine + NADH + H+ (R01163, EC 1.1.1.23). Catalysed by histidinol dehydrogenase: hisD.

[Reaction sequence 9]
Step 1: UDP-N-acetyl-alpha-D-glucosamine <=> UDP-3-O-(3-hydroxytetradecanoyl)-N-acetylglucosamine. (3R)-3-Hydroxytetradecanoyl-[acyl-carrier protein] + UDP-N-acetyl-alpha-D-glucosamine <=> Acyl-carrier protein + UDP-3-O-(3-hydroxytetradecanoyl)-N-acetylglucosamine (R04567, EC 2.3.1.129). Catalysed by UDP-N-acetylglucosamine acyltransferase: lpxA (E8E00_10190).
Step 2: UDP-3-O-(3-hydroxytetradecanoyl)-N-acetylglucosamine <=> UDP-3-O-(3-hydroxytetradecanoyl)-D-glucosamine. UDP-3-O-(3-hydroxytetradecanoyl)-N-acetylglucosamine + H2O <=> UDP-3-O-(3-hydroxytetradecanoyl)-D-glucosamine + Acetate (R04587, EC 3.5.1.108). Catalysed by UDP-3-O-[3-hydroxymyristoyl] N-acetylglucosamine deacetylase: lpxC (E8E00_11430).
Step 3: UDP-3-O-(3-hydroxytetradecanoyl)-D-glucosamine <=> UDP-2,3-bis(3-hydroxytetradecanoyl)glucosamine. UDP-3-O-(3-hydroxytetradecanoyl)-D-glucosamine + (3R)-3-Hydroxytetradecanoyl-[acyl-carrier protein] <=> UDP-2,3-bis(3-hydroxytetradecanoyl)glucosamine + Acyl-carrier protein (R04550, EC 2.3.1.191). Catalysed by UDP-3-O-[3-hydroxymyristoyl] glucosamine N-acyltransferase: lpxD (E8E00_10200).
Step 4: UDP-2,3-bis(3-hydroxytetradecanoyl)glucosamine <=> Lipid X. UDP-2,3-bis(3-hydroxytetradecanoyl)glucosamine + H2O <=> UMP + Lipid X (R04549, EC 3.6.1.54). Catalysed by UDP-2,3-diacylglucosamine hydrolase: lpxH (E8E00_03960).
Step 5: UDP-2,3-bis(3-hydroxytetradecanoyl)glucosamine + Lipid X <=> Lipid A disaccharide. UDP-2,3-bis(3-hydroxytetradecanoyl)glucosamine + Lipid X <=> UDP + Lipid A disaccharide (R04606, EC 2.4.1.182). Catalysed by lipid-A-disaccharide synthase: E8E00_10185.
Step 6: Lipid A disaccharide <=> 2,3,2'3'-Tetrakis(3-hydroxytetradecanoyl)-D-glucosaminyl-1,6-beta-D-glucosamine 1,4'-bisphosphate. ATP + Lipid A disaccharide <=> ADP + 2,3,2'3'-Tetrakis(3-hydroxytetradecanoyl)-D-glucosaminyl-1,6-beta-D-glucosamine 1,4'-bisphosphate (R04657, EC 2.7.1.130). Catalysed by tetraacyldisaccharide 4'-kinase: lpxK (E8E00_06125).
Step 7: 2,3,2'3'-Tetrakis(3-hydroxytetradecanoyl)-D-glucosaminyl-1,6-beta-D-glucosamine 1,4'-bisphosphate <=> 3-Deoxy-D-manno-octulosonyl-lipid IV(A). 2,3,2'3'-Tetrakis(3-hydroxytetradecanoyl)-D-glucosaminyl-1,6-beta-D-glucosamine 1,4'-bisphosphate + CMP-3-deoxy-D-manno-octulosonate <=> 3-Deoxy-D-manno-octulosonyl-lipid IV(A) + CMP (R04658, EC 2.4.99.12). Catalysed by 3-deoxy-D-manno-octulosonic-acid transferase: E8E00_12710.
Step 8: 3-Deoxy-D-manno-octulosonyl-lipid IV(A) <=> KDO2-lipid IVA. 3-Deoxy-D-manno-octulosonyl-lipid IV(A) + CMP-3-deoxy-D-manno-octulosonate <=> KDO2-lipid IVA + CMP (R05074, EC 2.4.99.13). Catalysed by 3-deoxy-D-manno-octulosonic-acid transferase: E8E00_12710.
Step 9: KDO2-lipid IVA <=> Lauroyl-KDO2-lipid IV(A). Dodecanoyl-[acyl-carrier protein] + KDO2-lipid IVA <=> Lauroyl-KDO2-lipid IV(A) + Acyl-carrier protein (R05146, EC 2.3.1.241). Catalysed by Kdo2-lipid IVA lauroyltransferase/acyltransferase: lpxL (E8E00_01595).
Step 10: Lauroyl-KDO2-lipid IV(A) <=> KDO2-lipid A. Tetradecanoyl-[acp] + Lauroyl-KDO2-lipid IV(A) <=> KDO2-lipid A + Acyl-carrier protein (R05075, EC 2.3.1.243). Catalysed by lauroyl-Kdo2-lipid IVA myristoyltransferase: E8E00_12685.

[Reaction sequence 10]
Step 1: L-Aspartate <=> 4-Phospho-L-aspartate. ATP + L-Aspartate <=> ADP + 4-Phospho-L-aspartate (R00480, EC 2.7.2.4). Catalysed by aspartate kinase: lysC (E8E00_11970), E8E00_16420; bifunctional aspartokinase / homoserine dehydrogenase 1: thrA (E8E00_10930); bifunctional aspartokinase / homoserine dehydrogenase 2: E8E00_12500.
Step 2: 4-Phospho-L-aspartate <=> L-Aspartate 4-semialdehyde. L-Aspartate 4-semialdehyde + Orthophosphate + NADP+ <=> 4-Phospho-L-aspartate + NADPH + H+ (R02291, EC 1.2.1.11). Catalysed by aspartate-semialdehyde dehydrogenase: E8E00_03330, asd (E8E00_03695).
Step 3: L-Aspartate 4-semialdehyde <=> (2S,4S)-4-Hydroxy-2,3,4,5-tetrahydrodipicolinate. L-Aspartate 4-semialdehyde + Pyruvate <=> (2S,4S)-4-Hydroxy-2,3,4,5-tetrahydrodipicolinate + H2O (R10147, EC 4.3.3.7). Catalysed by 4-hydroxy-tetrahydrodipicolinate synthase: dapA (E8E00_09735).
Step 4: (2S,4S)-4-Hydroxy-2,3,4,5-tetrahydrodipicolinate <=> 2,3,4,5-Tetrahydrodipicolinate. 2,3,4,5-Tetrahydrodipicolinate + NAD+ + H2O <=> (2S,4S)-4-Hydroxy-2,3,4,5-tetrahydrodipicolinate + NADH + H+ (R04198, EC 1.17.1.8). Catalysed by 4-hydroxy-tetrahydrodipicolinate reductase: dapB (E8E00_02040). Alternatively: 2,3,4,5-Tetrahydrodipicolinate + NADP+ + H2O <=> (2S,4S)-4-Hydroxy-2,3,4,5-tetrahydrodipicolinate + NADPH + H+ (R04199, EC 1.17.1.8). Catalysed by 4-hydroxy-tetrahydrodipicolinate reductase: dapB.
Step 5: 2,3,4,5-Tetrahydrodipicolinate <=> N-Succinyl-2-L-amino-6-oxoheptanedioate. Succinyl-CoA + 2,3,4,5-Tetrahydrodipicolinate + H2O <=> CoA + N-Succinyl-2-L-amino-6-oxoheptanedioate (R04365, EC 2.3.1.117). Catalysed by 2,3,4,5-tetrahydropyridine-2,6-dicarboxylate N-succinyltransferase: dapD (E8E00_10475).
Step 6: N-Succinyl-2-L-amino-6-oxoheptanedioate <=> N-Succinyl-LL-2,6-diaminoheptanedioate. N-Succinyl-LL-2,6-diaminoheptanedioate + 2-Oxoglutarate <=> N-Succinyl-2-L-amino-6-oxoheptanedioate + L-Glutamate (R04475, EC 2.6.1.17). Catalysed by acetylornithine/N-succinyldiaminopimelate aminotransferase: E8E00_12350.
Step 7: N-Succinyl-LL-2,6-diaminoheptanedioate <=> LL-2,6-Diaminoheptanedioate. N-Succinyl-LL-2,6-diaminoheptanedioate + H2O <=> Succinate + LL-2,6-Diaminoheptanedioate (R02734, EC 3.5.1.18). Catalysed by succinyl-diaminopimelate desuccinylase: dapE (E8E00_09710).
Step 8: LL-2,6-Diaminoheptanedioate <=> meso-2,6-Diaminoheptanedioate (R02735, EC 5.1.1.7). Catalysed by diaminopimelate epimerase: dapF (E8E00_00250).
Step 9: meso-2,6-Diaminoheptanedioate <=> L-Lysine. meso-2,6-Diaminoheptanedioate <=> L-Lysine + CO2 (R00451, EC 4.1.1.20). Catalysed by diaminopimelate decarboxylase: lysA (E8E00_00245).

[Reaction sequence 11 (genes listed for only part of it)]
Step 1: L-Aspartate <=> 4-Phospho-L-aspartate. Reaction R00480 (lysC, E8E00_16420, thrA, E8E00_12500), as in step 1 of reaction sequence 10.
Step 2: 4-Phospho-L-aspartate <=> L-Aspartate 4-semialdehyde. Reaction R02291 (E8E00_03330, asd), as in step 2 of reaction sequence 10.
Step 3: L-Aspartate 4-semialdehyde <=> L-Homoserine. L-Homoserine + NAD+ <=> L-Aspartate 4-semialdehyde + NADH + H+ (R01773, EC 1.1.1.3). Catalysed by bifunctional aspartokinase / homoserine dehydrogenase 1: thrA; bifunctional aspartokinase / homoserine dehydrogenase 2: E8E00_12500. Alternatively: L-Homoserine + NADP+ <=> L-Aspartate 4-semialdehyde + NADPH + H+ (R01775, EC 1.1.1.3). Catalysed by bifunctional aspartokinase / homoserine dehydrogenase 1: thrA; bifunctional aspartokinase / homoserine dehydrogenase 2: E8E00_12500.
Step 4: L-Homoserine <=> O-Succinyl-L-homoserine. Succinyl-CoA + L-Homoserine <=> CoA + O-Succinyl-L-homoserine (R01777, EC 2.3.1.46). Catalysed by homoserine O-succinyltransferase/O-acetyltransferase: metA (E8E00_11985).
Step 5: O-Succinyl-L-homoserine <=> L-Cystathionine. O-Succinyl-L-homoserine + L-Cysteine <=> L-Cystathionine + Succinate (R03260, EC 2.5.1.48). Catalysed by cystathionine gamma-synthase: metB (E8E00_12505).
Step 6: From the product of step 3: L-Homoserine <=> O-Phospho-L-homoserine. ATP + L-Homoserine <=> ADP + O-Phospho-L-homoserine (R01771, EC 2.7.1.39). Catalysed by homoserine kinase: thrB (E8E00_10925).
Step 7: O-Phospho-L-homoserine <=> L-Cystathionine. Reaction R13363. No gene is listed for this step.
Step 8: L-Cystathionine <=> L-Homocysteine. L-Cystathionine + H2O <=> L-Homocysteine + Ammonia + Pyruvate (R01286, EC 4.4.1.13). Catalysed by cysteine-S-conjugate beta-lyase: metC (E8E00_16460).
Step 9: L-Homocysteine <=> L-Methionine. 5-Methyltetrahydrofolate + L-Homocysteine <=> Tetrahydrofolate + L-Methionine (R00946, EC 2.1.1.13). Catalysed by 5-methyltetrahydrofolate--homocysteine methyltransferase: metH (E8E00_11975). Alternatively: 5-Methyltetrahydropteroyltri-L-glutamate + L-Homocysteine <=> Tetrahydropteroyltri-L-glutamate + L-Methionine (R04405, EC 2.1.1.14). Catalysed by 5-methyltetrahydropteroyltriglutamate--homocysteine methyltransferase: metE (E8E00_02135).

[Reaction sequence 12]
Step 1: Malonyl-[acyl-carrier protein] <=> Malonyl-[acp] methyl ester. S-Adenosyl-L-methionine + Malonyl-[acyl-carrier protein] <=> S-Adenosyl-L-homocysteine + Malonyl-[acp] methyl ester (R09543, EC 2.1.1.197). Catalysed by malonyl-CoA O-methyltransferase: bioC (E8E00_05840).
Step 2: Malonyl-[acp] methyl ester <=> 3-Ketoglutaryl-[acp] methyl ester. Malonyl-[acp] methyl ester + Malonyl-[acyl-carrier protein] <=> 3-Ketoglutaryl-[acp] methyl ester + CO2 + Acyl-carrier protein (R10115, EC 2.3.1.179, 2.3.1.41). Catalysed by 3-oxoacyl-[acyl-carrier-protein] synthase I: fabB; 3-oxoacyl-[acyl-carrier-protein] synthase II: fabF.
Step 3: 3-Ketoglutaryl-[acp] methyl ester <=> 3-Hydroxyglutaryl-[acp] methyl ester. 3-Ketoglutaryl-[acp] methyl ester + NADPH + H+ <=> 3-Hydroxyglutaryl-[acp] methyl ester + NADP+ (R10116, EC 1.1.1.100). Catalysed by 3-oxoacyl-[acyl-carrier protein] reductase: fabG, E8E00_15600.
Step 4: 3-Hydroxyglutaryl-[acp] methyl ester <=> Enoylglutaryl-[acp] methyl ester. 3-Hydroxyglutaryl-[acp] methyl ester <=> Enoylglutaryl-[acp] methyl ester + H2O (R10117, EC 4.2.1.59). Catalysed by 3-hydroxyacyl-[acyl-carrier-protein] dehydratase: fabZ.
Step 5: Enoylglutaryl-[acp] methyl ester <=> Glutaryl-[acp] methyl ester. Enoylglutaryl-[acp] methyl ester + NADPH + H+ <=> Glutaryl-[acp] methyl ester + NADP+ (R10118, EC 1.3.1.10). Catalysed by enoyl-[acyl-carrier protein] reductase I: fabI.
Step 6: Glutaryl-[acp] methyl ester <=> 3-Ketopimeloyl-[acp] methyl ester. Glutaryl-[acp] methyl ester + Malonyl-[acyl-carrier protein] <=> 3-Ketopimeloyl-[acp] methyl ester + CO2 + Acyl-carrier protein (R10119, EC 2.3.1.179, 2.3.1.41). Catalysed by 3-oxoacyl-[acyl-carrier-protein] synthase I: fabB; 3-oxoacyl-[acyl-carrier-protein] synthase II: fabF.
Step 7: 3-Ketopimeloyl-[acp] methyl ester <=> 3-Hydroxypimeloyl-[acp] methyl ester. 3-Ketopimeloyl-[acp] methyl ester + NADPH + H+ <=> 3-Hydroxypimeloyl-[acp] methyl ester + NADP+ (R10120, EC 1.1.1.100). Catalysed by 3-oxoacyl-[acyl-carrier protein] reductase: fabG, E8E00_15600.
Step 8: 3-Hydroxypimeloyl-[acp] methyl ester <=> Enoylpimeloyl-[acp] methyl ester. 3-Hydroxypimeloyl-[acp] methyl ester <=> Enoylpimeloyl-[acp] methyl ester + H2O (R10121, EC 4.2.1.59). Catalysed by 3-hydroxyacyl-[acyl-carrier-protein] dehydratase: fabZ.
Step 9: Enoylpimeloyl-[acp] methyl ester <=> Pimeloyl-[acyl-carrier protein] methyl ester. Enoylpimeloyl-[acp] methyl ester + NADPH + H+ <=> Pimeloyl-[acyl-carrier protein] methyl ester + NADP+ (R10122, EC 1.3.1.10). Catalysed by enoyl-[acyl-carrier protein] reductase I: fabI.
Step 10: Pimeloyl-[acyl-carrier protein] methyl ester <=> Pimeloyl-[acyl-carrier protein]. Pimeloyl-[acyl-carrier protein] methyl ester + H2O <=> Pimeloyl-[acyl-carrier protein] + Methanol (R09725, EC 3.1.1.85). Catalysed by pimeloyl-[acyl-carrier protein] methyl ester esterase: bioH (E8E00_13095).

[Reaction sequence 13]
Step 1: GTP <=> 2,5-Diamino-6-(5-phospho-D-ribosylamino)pyrimidin-4(3H)-one. GTP + 4 H2O <=> Formate + 2,5-Diamino-6-(5-phospho-D-ribosylamino)pyrimidin-4(3H)-one + 2 Orthophosphate (R00425, EC 3.5.4.25). Catalysed by GTP cyclohydrolase II: E8E00_07160; 3,4-dihydroxy 2-butanone 4-phosphate synthase / GTP cyclohydrolase II: ribB (E8E00_02870).
Step 2: 2,5-Diamino-6-(5-phospho-D-ribosylamino)pyrimidin-4(3H)-one <=> 5-Amino-6-(5'-phosphoribosylamino)uracil. 2,5-Diamino-6-(5-phospho-D-ribosylamino)pyrimidin-4(3H)-one + H2O <=> 5-Amino-6-(5'-phosphoribosylamino)uracil + Ammonia (R03459, EC 3.5.4.26). Catalysed by diaminohydroxyphosphoribosylaminopyrimidine deaminase / 5-amino-6-(5-phosphoribosylamino)uracil reductase: ribD (E8E00_02860).
Step 3: 5-Amino-6-(5'-phosphoribosylamino)uracil <=> 5-Amino-6-(5'-phospho-D-ribitylamino)uracil. 5-Amino-6-(5'-phospho-D-ribitylamino)uracil + NADP+ <=> 5-Amino-6-(5'-phosphoribosylamino)uracil + NADPH + H+ (R03458, EC 1.1.1.193). Catalysed by diaminohydroxyphosphoribosylaminopyrimidine deaminase / 5-amino-6-(5-phosphoribosylamino)uracil reductase: ribD.
Step 4: 5-Amino-6-(5'-phospho-D-ribitylamino)uracil <=> 5-Amino-6-(1-D-ribitylamino)uracil. 5-Amino-6-(5'-phospho-D-ribitylamino)uracil + H2O <=> 5-Amino-6-(1-D-ribitylamino)uracil + Orthophosphate (R07280, EC 3.1.3.104). Catalysed by FMN hydrolase / 5-amino-6-(5-phospho-D-ribitylamino)uracil phosphatase: E8E00_00265.
Step 5: New starting compound: D-Ribulose 5-phosphate <=> L-3,4-Dihydroxybutan-2-one 4-phosphate. D-Ribulose 5-phosphate <=> L-3,4-Dihydroxybutan-2-one 4-phosphate + Formate (R07281, EC 4.1.99.12). Catalysed by 3,4-dihydroxy 2-butanone 4-phosphate synthase / GTP cyclohydrolase II: ribB.
Step 6: 5-Amino-6-(1-D-ribitylamino)uracil + L-3,4-Dihydroxybutan-2-one 4-phosphate <=> 6,7-Dimethyl-8-(D-ribityl)lumazine. 5-Amino-6-(1-D-ribitylamino)uracil + L-3,4-Dihydroxybutan-2-one 4-phosphate <=> 6,7-Dimethyl-8-(D-ribityl)lumazine + 2 H2O + Orthophosphate (R04457, EC 2.5.1.78). Catalysed by 6,7-dimethyl-8-ribityllumazine synthase: ribE (E8E00_02875).
Step 7: 6,7-Dimethyl-8-(D-ribityl)lumazine <=> Riboflavin. 2 6,7-Dimethyl-8-(D-ribityl)lumazine <=> Riboflavin + 5-Amino-6-(1-D-ribitylamino)uracil (R00066, EC 2.5.1.9). Catalysed by riboflavin synthase: E8E00_02865, E8E00_15385.
Step 8: Riboflavin <=> FMN. ATP + Riboflavin <=> ADP + FMN (R00549, EC 2.7.1.26). Catalysed by riboflavin kinase / FMN adenylyltransferase: ribF (E8E00_02015).
Step 9: FMN <=> FAD. ATP + FMN <=> Diphosphate + FAD (R00161, EC 2.7.7.2). Catalysed by riboflavin kinase / FMN adenylyltransferase: ribF.

[Reaction sequence 14]
Step 1: Chorismate <=> Isochorismate (R01717, EC 5.4.4.2). Catalysed by menaquinone-specific isochorismate synthase: E8E00_03460.
Step 2: Isochorismate <=> 2-Succinyl-5-enolpyruvyl-6-hydroxy-3-cyclohexene-1-carboxylate. Isochorismate + 2-Oxoglutarate <=> 2-Succinyl-5-enolpyruvyl-6-hydroxy-3-cyclohexene-1-carboxylate + CO2 (R08165, EC 2.2.1.9). Catalysed by 2-succinyl-5-enolpyruvyl-6-hydroxy-3-cyclohexene-1-carboxylate synthase: E8E00_03465.
Step 3: 2-Succinyl-5-enolpyruvyl-6-hydroxy-3-cyclohexene-1-carboxylate <=> (1R,6R)-6-Hydroxy-2-succinylcyclohexa-2,4-diene-1-carboxylate. 2-Succinyl-5-enolpyruvyl-6-hydroxy-3-cyclohexene-1-carboxylate <=> (1R,6R)-6-Hydroxy-2-succinylcyclohexa-2,4-diene-1-carboxylate + Pyruvate (R08166, EC 4.2.99.20). Catalysed by 2-succinyl-6-hydroxy-2,4-cyclohexadiene-1-carboxylate synthase: menH (E8E00_03470).
Step 4: (1R,6R)-6-Hydroxy-2-succinylcyclohexa-2,4-diene-1-carboxylate <=> 2-Succinylbenzoate. 2-Succinylbenzoate + H2O <=> (1R,6R)-6-Hydroxy-2-succinylcyclohexa-2,4-diene-1-carboxylate (R04031, EC 4.2.1.113). Catalysed by o-succinylbenzoate synthase: menC (E8E00_03480).
Step 5: 2-Succinylbenzoate <=> 2-Succinylbenzoyl-CoA. ATP + 2-Succinylbenzoate + CoA <=> AMP + Diphosphate + 2-Succinylbenzoyl-CoA (R04030, EC 6.2.1.26). Catalysed by o-succinylbenzoate---CoA ligase: E8E00_03485.
Step 6: 2-Succinylbenzoyl-CoA <=> 1,4-Dihydroxy-2-naphthoyl-CoA. 2-Succinylbenzoyl-CoA <=> 1,4-Dihydroxy-2-naphthoyl-CoA + H2O (R07263, EC 4.1.3.36). Catalysed by naphthoate synthase: menB (E8E00_03475).
Step 7: 1,4-Dihydroxy-2-naphthoyl-CoA <=> 1,4-Dihydroxy-2-naphthoate. 1,4-Dihydroxy-2-naphthoyl-CoA + H2O <=> 1,4-Dihydroxy-2-naphthoate + CoA (R07262, EC 3.1.2.28). Catalysed by 1,4-dihydroxy-2-naphthoyl-CoA hydrolase: E8E00_13950.
Step 8: 1,4-Dihydroxy-2-naphthoate + all-trans-Polyprenyl diphosphate <=> Demethylmenaquinol. all-trans-Polyprenyl diphosphate + 1,4-Dihydroxy-2-naphthoate <=> Demethylmenaquinol + Diphosphate + CO2 (R10757, EC 2.5.1.74). Catalysed by 1,4-dihydroxy-2-naphthoate polyprenyltransferase: E8E00_12555.
Step 9: Demethylmenaquinol <=> Menaquinol. Demethylmenaquinol + S-Adenosyl-L-methionine <=> Menaquinol + S-Adenosyl-L-homocysteine (R09736, EC 2.1.1.163). Catalysed by demethylmenaquinone methyltransferase / 2-methoxy-6-polyprenyl-1,4-benzoquinol methylase: ubiE (E8E00_13440).

[Reaction sequence 15]
Step 1: Chorismate <=> 4-Hydroxybenzoate. 4-Hydroxybenzoate + Pyruvate <=> Chorismate (R01302, EC 4.1.3.40). Catalysed by chorismate lyase: E8E00_13185.
Step 2: 4-Hydroxybenzoate + all-trans-Polyprenyl diphosphate <=> 4-Hydroxy-3-polyprenylbenzoate. all-trans-Polyprenyl diphosphate + 4-Hydroxybenzoate <=> 4-Hydroxy-3-polyprenylbenzoate + Diphosphate (R05000, EC 2.5.1.39). Catalysed by 4-hydroxybenzoate polyprenyltransferase: E8E00_13180.
Step 3: 4-Hydroxy-3-polyprenylbenzoate <=> 2-Polyprenylphenol. 2-Polyprenylphenol + CO2 <=> 4-Hydroxy-3-polyprenylbenzoate (R04985, EC 4.1.1.98). Catalysed by 4-hydroxy-3-polyprenylbenzoate decarboxylase: ubiD (E8E00_13340); flavin prenyltransferase: E8E00_01330.
Step 4: 2-Polyprenylphenol <=> 2-Polyprenyl-6-hydroxyphenol. 2-Polyprenylphenol + NADPH + H+ + Oxygen <=> 2-Polyprenyl-6-hydroxyphenol + NADP+ + H2O (R08768, EC 1.14.13.240). Catalysed by 2-polyprenylphenol 6-hydroxylase: E8E00_10855.
Step 5: 2-Polyprenyl-6-hydroxyphenol <=> 2-Polyprenyl-6-methoxyphenol. 2-Polyprenyl-6-hydroxyphenol + S-Adenosyl-L-methionine <=> 2-Polyprenyl-6-methoxyphenol + S-Adenosyl-L-homocysteine (R08769, EC 2.1.1.222). Catalysed by 2-polyprenyl-6-hydroxyphenyl methylase / 3-demethylubiquinone-9 3-methyltransferase: ubiG (E8E00_08410).
Step 6: 2-Polyprenyl-6-methoxyphenol <=> 2-Methoxy-6-all-trans-polyprenyl-1,4-benzoquinol. 2-Polyprenyl-6-methoxyphenol + Oxygen <=> 2-Methoxy-6-all-trans-polyprenyl-1,4-benzoquinol + H2O (R12658, EC 1.14.13.-). Catalysed by 2-octaprenyl-6-methoxyphenol hydroxylase: ubiH (E8E00_10860).
Step 7: 2-Methoxy-6-all-trans-polyprenyl-1,4-benzoquinol <=> 5-Methoxy-2-methyl-3-(all-trans-polyprenyl)benzene-1,4-diol. S-Adenosyl-L-methionine + 2-Methoxy-6-all-trans-polyprenyl-1,4-benzoquinol <=> S-Adenosyl-L-homocysteine + 5-Methoxy-2-methyl-3-(all-trans-polyprenyl)benzene-1,4-diol (R09737, EC 2.1.1.201). Catalysed by demethylmenaquinone methyltransferase / 2-methoxy-6-polyprenyl-1,4-benzoquinol methylase: ubiE.
Step 8: 5-Methoxy-2-methyl-3-(all-trans-polyprenyl)benzene-1,4-diol <=> 3-Demethylubiquinol. 5-Methoxy-2-methyl-3-(all-trans-polyprenyl)benzene-1,4-diol + Reduced acceptor + Oxygen <=> 3-Demethylubiquinol + Acceptor + H2O (R12067, EC 1.14.99.60). Catalysed by 3-demethoxyubiquinol 3-hydroxylase: E8E00_09595.
Step 9: 3-Demethylubiquinol <=> Ubiquinol. S-Adenosyl-L-methionine + 3-Demethylubiquinol <=> S-Adenosyl-L-homocysteine + Ubiquinol (R12657, EC 2.1.1.64). Catalysed by 2-polyprenyl-6-hydroxyphenyl methylase / 3-demethylubiquinone-9 3-methyltransferase: ubiG.

[Reaction sequence 16]
Step 1: D-Glyceraldehyde 3-phosphate + Pyruvate <=> 1-Deoxy-D-xylulose 5-phosphate. Pyruvate + D-Glyceraldehyde 3-phosphate <=> 1-Deoxy-D-xylulose 5-phosphate + CO2 (R05636, EC 2.2.1.7). Catalysed by 1-deoxy-D-xylulose-5-phosphate synthase: E8E00_09990.
Step 2: 1-Deoxy-D-xylulose 5-phosphate <=> 2-C-Methyl-D-erythritol 4-phosphate. 2-C-Methyl-D-erythritol 4-phosphate + NADP+ <=> 1-Deoxy-D-xylulose 5-phosphate + NADPH + H+ (R05688, EC 1.1.1.267). Catalysed by 1-deoxy-D-xylulose-5-phosphate reductoisomerase: ispC (E8E00_10220).
Step 3: 2-C-Methyl-D-erythritol 4-phosphate <=> 4-(Cytidine 5'-diphospho)-2-C-methyl-D-erythritol. 2-C-Methyl-D-erythritol 4-phosphate + CTP <=> 4-(Cytidine 5'-diphospho)-2-C-methyl-D-erythritol + Diphosphate (R05633, EC 2.7.7.60). Catalysed by 2-C-methyl-D-erythritol 4-phosphate cytidylyltransferase: ispD (E8E00_10705).

The pathway described above: Metabolic pathways - Salinivibrio sp. YCSC6
KEGG pathway saly01100
